EMBL GEMs Bacillus timonensis MM10403188: Pyrimidine catabolism
Organism: Bacillus timonensis MM10403188
3 reactions and 2 genes.
The model file names no subsystems; reactions are grouped by the subsystem or pathway that their identifiers have in BiGG, VMH, KEGG or MetaCyc, so a group may be only a fragment of its pathway.

- 5,6-dihydrouracil + H2O → H+ + N-Carbamoyl-beta-alanine in the cytosol. Dihydropyrimidinase (5,6-dihydrouracil) (EC 3.5.2.2), no gene assigned.
- 2 H+ + H2O + N-Carbamoyl-beta-alanine → Beta-Alanine + CO2 + Ammonium in the cytosol. B-ureidopropionase (EC 3.5.1.6), encoded by WP_010280987.1.
- 5,6-dihydrouracil + Nicotinamide adenine dinucleotide phosphate ⇌ H+ + Nicotinamide adenine dinucleotide phosphate - reduced + Uracil in the cytosol. Dihydrouracil dehydrogenase (NADP) (EC 1.3.1.2), encoded by WP_010283205.1.